Tryptophan metabolism in Fusobacterium animalis
Subsystem of 76859.52 (emmamglass/Bacterial_Pathogens_GENRE_Database), a genome-scale metabolic model of Fusobacterium animalis. It holds 10 reactions and 11 genes.
The model file names no subsystems; reactions are grouped by the subsystem or pathway that their identifiers have in BiGG, VMH, KEGG or MetaCyc, so a group may be only a fragment of its pathway.
Identifiers like fne:FSDG_01509 are KEGG genes, often of other species, which seem to stand in for this genome's matching genes.

1. L-Tryptophan Indole-Lyase (Deaminating; Pyruvate-Forming) (rxn00473_c), EC 4.1.99.1
   L-Tryptophan + H2O <=> indol + NH3 + Pyruvate  (cytosol)
   Genes: fne:FSDG_01509

2. 2-Aminomuconate Aminohydrolase (rxn02743_c), EC 3.5.99.5
   o-Aminomuconate + H2O => 4-Oxalocrotonate + NH3  (cytosol)
   Genes: sufl:FIL70_14010

3. Indole Acetamide Hydrolase (rxn38702_c), EC 3.5.1.4
   Indole-3-acetamide + H2O => Indoleacetate + NH3  (cytosol)
   Genes: vei:Veis_0353 or fpf:DCC35_10675 or leo:AMK43_11260 or lagg:B0E33_10030 or cad:Curi_c17470

4. Indole-3-acetaldehyde:NAD+ oxidoreductase (rxn31901_c), EC 1.2.1.3
   Indoleacetaldehyde + H2O + NAD <=> NADH + 2 H+ + Indoleacetate  (cytosol)
   Genes: fus:HMPREF0409_00162

5. Hydorogen-peroxide:hydrogen-peroxide oxidoreductase (rxn11962_c), EC 1.11.1.21, 1.11.1.6
   2 3-Hydroxyanthranilate + 4 O2 => 2 O2- + Cinnavalininate + 2 H2O2 + 2 H+  (cytosol)
   Genes: rsa:RSal33209_0845

6. Arylformamidase (rxn34212_c), EC 3.5.1.9
   N-Formylkynurenine + H2O <=> L-Kynurenine + Formate + H+  (cytosol)
   Genes: ncl:C5F47_09090

7. Aryl-formylamine amidohydrolase (rxn03362_c), EC 3.5.1.9
   5-Hydroxy-N-formylkynurenine + H2O <=> 5-Hydroxykynurenine + Formate + H+  (cytosol)
   Genes: ncl:C5F47_09090

8. N-Formylanthranilate amidohydrolase (rxn00729_c), EC 3.5.1.9
   Formylanthranilate + H2O <=> Formate + H+ + Anthranilate  (cytosol)
   Genes: ncl:C5F47_09090

9. 5-Hydroxyindoleacetaldehyde:NAD+ oxidoreductase (rxn33432_c), EC 1.2.1.3
   5-Hydroxyindoleacetaldehyde + H2O + NAD <=> 5-Hydroxyindoleacetate + NADH + 2 H+  (cytosol)
   Genes: fus:HMPREF0409_00162

10. Acetyl-CoA:aralkylamine N-acetyltransferase (rxn02084_c), EC 2.3.1.87
   Serotonin + Acetyl-CoA => N-Acetylserotonin + CoA + H+  (cytosol)
   Genes: ssp:SSP2346